CoA synthesis in Streptococcus agalactiae CCUG 37736
Subsystem of AGORA2 Streptococcus agalactiae CCUG 37736, a genome-scale metabolic model of Streptococcus agalactiae CCUG 37736, version 2.01. It holds 10 reactions and 9 genes.

1. 2 dehydropantoate formaldehyde lyase 3 methyl 2 oxobutanoate forming
   2-Dehydropantoate <=> 3-methyl-2-oxobutanoate + formaldehyde  (cytosol)
   Genes: SAG0059_RS112095
   MetaNetX MNXR7147

2. acyl-carrier protein synthase, EC 2.7.8.7
   apoprotein + CoA => acyl carrier protein + H+ + adenosine 3,5-bismonophosphate(4-)  (cytosol)
   Genes: SAG0059_RS118820
   MetaNetX MNXR81542

3. 2-dehydropantoate 2-reductase, EC 1.1.1.169
   2-Dehydropantoate + H+ + NADPH => NADP+ + (R)-Pantoate  (cytosol)
   Genes: 1105258.3.1996.peg

4. Pantothenate Kinase, EC 2.7.1.33
   ATP + (R)-Pantothenate => D-4-Phosphopantothenate + ADP + H+  (cytosol)
   Genes: 1105258.3.762_7.peg
   Rhea 16376; KEGG R03018; MetaNetX MNXR103050

5. Phosphopantothenate-Cysteine Ligase, EC 6.3.2.-, 6.3.2.5
   D-4-Phosphopantothenate + ATP + L-cysteine => N-((R)-4-Phosphopantothenoyl)-L-cysteine + AMP + H+ + Diphosphate  (cytosol)
   Genes: SAG0059_RS117615
   Rhea 25159; KEGG R04230; MetaNetX MNXR103120

6. Phosphopantothenoylcysteine Decarboxylase, EC 4.1.1.36
   N-((R)-4-Phosphopantothenoyl)-L-cysteine + H+ => CO2 + Pantetheine 4-phosphate  (cytosol)
   Genes: 1105258.3.639.peg
   Rhea 16796; KEGG R03269; MetaNetX MNXR103098

7. Phosphopantetheine Adenylyltransferase (Ec 2.7.7.3)
   ATP + H+ + Pantetheine 4-phosphate => Dephospho-CoA + Diphosphate  (cytosol)
   Genes: 1105258.3.1735_15.peg
   MetaNetX MNXR4514

8. Dephospho Coenzyme A Kinase, EC 2.7.1.24
   ATP + Dephospho-CoA => ADP + CoA + H+  (cytosol)
   Genes: 1105258.3.950_12.peg
   Rhea 18248; KEGG R00130; MetaNetX MNXR97762

9. ATP:Pantothenate 4-Phosphotransferase, EC 2.7.1.33
   ATP + pantetheine <=> ADP + H+ + Pantetheine 4-phosphate  (cytosol)
   Genes: 1105258.3.762_7.peg
   MetaNetX MNXR5843

10. (R)-4-Phosphopantothenate:L-Cysteine Ligase Ec:6.3.2.5
   D-4-Phosphopantothenate + CTP + L-cysteine => N-((R)-4-Phosphopantothenoyl)-L-cysteine + CMP + H+ + Diphosphate  (cytosol)
   Genes: 1105258.3.640.peg
   MetaNetX MNXR4400